Pathway: Metabolic pathways - Melissococcus plutonius DAT561 (part 3 of 4)
KEGG pathway mpx01100
Organism: Melissococcus plutonius DAT561 (Prokaryotes > Bacteria > Bacilli > Melissococcus)
Derived from the reference map by orthology, which does not show that the pathway is active here.

Further reactions
  Dihydrolipoylprotein <=> Enzyme N6-(dihydrolipoyl)lysine. Dihydrolipoylprotein + Lipoyl-carrier protein E2 <=> Glycine cleavage system H + Enzyme N6-(dihydrolipoyl)lysine (R12432, EC 2.3.1.204). Catalysed by lipoyl-[GcvH]:protein N-lipoyltransferase: MPD5_0934.
  gamma-L-Glutamyl-L-cysteine <=> Glutathione. ATP + gamma-L-Glutamyl-L-cysteine + Glycine <=> ADP + Orthophosphate + Glutathione (R00497, EC 6.3.2.3). Catalysed by glutamate---cysteine ligase / glutathione synthase: MPD5_1579.
  D-Glucose 1-phosphate <=> D-Glucose 6-phosphate (R08639, EC 5.4.2.2). Catalysed by phosphoglucomutase: MPD5_0717.
  UDP-N-acetyl-alpha-D-glucosamine <=> UDP-N-acetyl-D-mannosamine (R00420, EC 5.1.3.14). Catalysed by UDP-N-acetylglucosamine 2-epimerase (non-hydrolysing): MPD5_0177.
  D-Ribose 5-phosphate <=> 5-Phospho-alpha-D-ribose 1-diphosphate. ATP + D-Ribose 5-phosphate <=> AMP + 5-Phospho-alpha-D-ribose 1-diphosphate (R01049, EC 2.7.6.1). Catalysed by ribose-phosphate pyrophosphokinase: MPD5_0104, MPD5_1074.
  2-Oxoadipate <=> Glutaryl-CoA. 2-Oxoadipate + CoA + NAD+ <=> Glutaryl-CoA + CO2 + NADH + H+ (R01933, EC 1.2.1.-). Catalysed by dihydrolipoyl dehydrogenase: MPD5_0995.
  Malonyl-[acyl-carrier protein] + Hexadecanoyl-[acp] <=> 3-Oxostearoyl-[acp]. Hexadecanoyl-[acp] + Malonyl-[acyl-carrier protein] <=> 3-Oxostearoyl-[acp] + Acyl-carrier protein + CO2 (R07762, EC 2.3.1.179). Catalysed by 3-oxoacyl-[acyl-carrier-protein] synthase II: MPD5_0101, MPD5_1343.
  3-Oxostearoyl-[acp] <=> (3R)-3-Hydroxyoctadecanoyl-[acyl-carrier protein]. 3-Oxostearoyl-[acp] + NADPH + H+ <=> (3R)-3-Hydroxyoctadecanoyl-[acyl-carrier protein] + NADP+ (R07763, EC 1.1.1.100). Catalysed by 3-oxoacyl-[acyl-carrier protein] reductase: MPD5_1031, MPD5_1344.
  (3R)-3-Hydroxyoctadecanoyl-[acyl-carrier protein] <=> (2E)-Octadecenoyl-[acp]. (3R)-3-Hydroxyoctadecanoyl-[acyl-carrier protein] <=> (2E)-Octadecenoyl-[acp] + H2O (R07764, EC 2.3.1.-, 4.2.1.-). Catalysed by 3-hydroxyacyl-[acyl-carrier-protein] dehydratase: MPD5_0102, MPD5_1341.
  (2E)-Octadecenoyl-[acp] <=> Octadecanoyl-[acyl-carrier protein]. (2E)-Octadecenoyl-[acp] + NADH + H+ <=> Octadecanoyl-[acyl-carrier protein] + NAD+ (R07765, EC 1.3.1.9). Catalysed by enoyl-[acyl-carrier protein] reductase I: MPD5_0100.
  Octanoic acid <=> [Lipoyl-carrier protein E2]-N6-octanoyl-L-lysine. ATP + Octanoic acid + Lipoyl-carrier protein E2 <=> [Lipoyl-carrier protein E2]-N6-octanoyl-L-lysine + AMP + Diphosphate (R12429, EC 6.3.1.20). Catalysed by lipoate---protein ligase: MPD5_0292.
  Retinol <=> Retinal. Retinol + NAD+ <=> Retinal + NADH + H+ (R02124, EC 1.1.1.1). Catalysed by alcohol dehydrogenase, propanol-preferring: MPD5_0086.
  CoA <=> Acyl-carrier protein. CoA + Apo-[acyl-carrier protein] <=> Adenosine 3',5'-bisphosphate + Acyl-carrier protein (R01625, EC 2.7.8.7). Catalysed by holo-[acyl-carrier protein] synthase: MPD5_0411.
  Propanoyl-CoA <=> Propanoyl phosphate. Propanoyl-CoA + Orthophosphate <=> Propanoyl phosphate + CoA (R00921, EC 2.3.1.8). Catalysed by phosphate acetyltransferase: MPD5_1203.
  L-Glutamate <=> L-Glutamine. L-Glutamine + H2O <=> L-Glutamate + Ammonia (R00256, EC 3.5.1.2, 6.3.5.5). Catalysed by carbamoyl-phosphate synthase large subunit: MPD5_0795; carbamoyl-phosphate synthase small subunit: MPD5_0794; phosphoribosylformylglycinamidine synthase subunit PurQ / glutaminase: MPD5_0605.
  L-Glutamate <=> D-Glutamate (R00260, EC 5.1.1.3). Catalysed by glutamate racemase: MPD5_0943.
  Pyridoxine <=> Pyridoxine phosphate. ATP + Pyridoxine <=> ADP + Pyridoxine phosphate (R01909, EC 2.7.1.35). Catalysed by pyridoxine kinase: MPD5_0714.
  Ammonia <=> Carbamoyl phosphate. ATP + Ammonia + HCO3- <=> ADP + Carbamoyl phosphate + H2O (R00150, EC 2.7.2.2). Catalysed by carbamate kinase: MPD5_0853.
  Pyruvate <=> Acetyl phosphate. Pyruvate + Orthophosphate + Oxygen <=> Acetyl phosphate + Hydrogen peroxide + CO2 (R00207, EC 1.2.3.3). Catalysed by pyruvate oxidase: MPD5_0762.
  Acetyl phosphate <=> Acetate. Acetyl phosphate + H2O <=> Acetate + Orthophosphate (R00317, EC 3.6.1.7). Catalysed by acylphosphatase: MPD5_0733.
  Pyruvate <=> Acetyl-CoA. Acetyl-CoA + Formate <=> CoA + Pyruvate (R00212, EC 2.3.1.54). Catalysed by formate C-acetyltransferase: MPD5_0838.
  Pyruvate <=> (S)-Lactate. (S)-Lactate + NAD+ <=> Pyruvate + NADH + H+ (R00703, EC 1.1.1.27). Catalysed by L-lactate dehydrogenase: MPD5_0242.
  Pyruvate <=> L-Cysteine. L-Cysteine + H2O <=> Hydrogen sulfide + Pyruvate + Ammonia (R00782, EC 4.4.1.13). Catalysed by cysteine-S-conjugate beta-lyase: MPD5_1362.
  L-Cystine <=> Thiocysteine. L-Cystine + H2O <=> Pyruvate + Ammonia + Thiocysteine (R02408, EC 4.4.1.13). Catalysed by cysteine-S-conjugate beta-lyase: MPD5_1362.
  D-Alanine <=> D-Alanyl-D-alanine. ATP + 2 D-Alanine <=> ADP + Orthophosphate + D-Alanyl-D-alanine (R01150, EC 6.3.2.4). Catalysed by D-alanine-D-alanine ligase: MPD5_0408.
  D-Alanine <=> O-D-Alanyl-poly(ribitol phosphate). ATP + D-Alanine + Poly(ribitol phosphate) <=> AMP + Diphosphate + O-D-Alanyl-poly(ribitol phosphate) (R02718, EC 6.1.1.13). Catalysed by D-alanine--poly(phosphoribitol) ligase subunit 1: MPD5_1296; D-alanine--poly(phosphoribitol) ligase subunit 2: MPD5_1294.
  3-Sulfino-L-alanine <=> Sulfur dioxide. 3-Sulfino-L-alanine <=> L-Alanine + Sulfur dioxide (R00863, EC 4.1.1.12). Catalysed by aspartate 4-decarboxylase: MPD5_0951, MPD5_1465.
  L-Cysteine + [Enzyme]-cysteine <=> [Enzyme]-S-sulfanylcysteine. [Enzyme]-cysteine + L-Cysteine <=> [Enzyme]-S-sulfanylcysteine + L-Alanine (R07460, EC 2.8.1.7). Catalysed by cysteine desulfurase: MPD5_0162, MPD5_1042, MPD5_1073.
  Oxaloacetate <=> L-Aspartate. L-Aspartate + H2O + Oxygen <=> Oxaloacetate + Ammonia + Hydrogen peroxide (R00357, EC 1.4.3.16). Catalysed by L-aspartate oxidase: MPD5_1041.
  2-Oxoglutarate <=> Succinyl-CoA. 2-Oxoglutarate + CoA + NAD+ <=> Succinyl-CoA + CO2 + NADH + H+ (R08549, EC 1.2.1.105). Catalysed by dihydrolipoyl dehydrogenase: MPD5_0995.
  D-Glutamate <=> D-Glutamine. D-Glutamine + H2O <=> D-Glutamate + Ammonia (R01579, EC 3.5.1.2). Catalysed by phosphoribosylformylglycinamidine synthase subunit PurQ / glutaminase: MPD5_0605.
  2-Hydroxy-6-oxoocta-2,4,7-trienoate <=> 3-Vinylcatechol. 3-Vinylcatechol + Oxygen <=> 2-Hydroxy-6-oxoocta-2,4,7-trienoate (R05404, EC 1.13.11.2). Catalysed by catechol 2,3-dioxygenase: MPD5_0494.
  Isoquercitrin <=> Rutin. Rutin + H2O <=> Isoquercitrin + beta-L-Rhamnose (R13063, EC 3.2.1.40). Catalysed by alpha-L-rhamnosidase: MPD5_1695.
  Glycerone phosphate <=> Methylglyoxal. Glycerone phosphate <=> Methylglyoxal + Orthophosphate (R01016, EC 4.2.3.3). Catalysed by methylglyoxal synthase: MPD5_1212.
  GTP <=> Guanosine 3'-diphosphate 5'-triphosphate. ATP + GTP <=> AMP + Guanosine 3'-diphosphate 5'-triphosphate (R00429, EC 2.7.6.5). Catalysed by GTP diphosphokinase / guanosine-3',5'-bis(diphosphate) 3'-diphosphatase: MPD5_0582; GTP pyrophosphokinase: MPD5_1195.
  Guanosine 3',5'-bis(diphosphate) <=> GDP. Guanosine 3',5'-bis(diphosphate) + H2O <=> GDP + Diphosphate (R00336, EC 3.1.7.2). Catalysed by GTP diphosphokinase / guanosine-3',5'-bis(diphosphate) 3'-diphosphatase: MPD5_0582.
  Guanine <=> GMP. GMP + Diphosphate <=> Guanine + 5-Phospho-alpha-D-ribose 1-diphosphate (R01229, EC 2.4.2.22, 2.4.2.8). Catalysed by hypoxanthine phosphoribosyltransferase: MPD5_0249; xanthine phosphoribosyltransferase: MPD5_0597.
  Xanthine <=> Xanthosine 5'-phosphate. Xanthosine 5'-phosphate + Diphosphate <=> Xanthine + 5-Phospho-alpha-D-ribose 1-diphosphate (R02142, EC 2.4.2.22, 2.4.2.8). Catalysed by hypoxanthine phosphoribosyltransferase: MPD5_0249; xanthine phosphoribosyltransferase: MPD5_0597.
  Xanthosine <=> Xanthine. Xanthosine + Orthophosphate <=> Xanthine + alpha-D-Ribose 1-phosphate (R02297, EC 2.4.2.1). Catalysed by purine-nucleoside phosphorylase: MPD5_0212; purine-nucleoside phosphorylase: MPD5_0213.
  Deoxyguanosine <=> Guanine. Deoxyguanosine + Orthophosphate <=> Guanine + 2-Deoxy-D-ribose 1-phosphate (R01969, EC 2.4.2.1). Catalysed by purine-nucleoside phosphorylase: MPD5_0212; purine-nucleoside phosphorylase: MPD5_0213.
  GTP <=> dGTP. GTP + Formate <=> dGTP + CO2 + H2O (R11633, EC 1.1.98.6). Catalysed by ribonucleoside-triphosphate reductase (formate): MPD5_1300.
  Dihydrofolate <=> Folate. Dihydrofolate + NAD+ <=> Folate + NADH + H+ (R02235, EC 1.5.1.3). Catalysed by dihydrofolate reductase: MPD5_0867.
  Folate <=> Tetrahydrofolate. Tetrahydrofolate + 2 NAD+ <=> Folate + 2 NADH + 2 H+ (R00937, EC 1.5.1.3). Catalysed by dihydrofolate reductase: MPD5_0867.
  Folinic acid <=> 5,10-Methenyltetrahydrofolate. ATP + Folinic acid + H+ <=> ADP + Orthophosphate + 5,10-Methenyltetrahydrofolate (R02301, EC 6.3.3.2). Catalysed by 5-formyltetrahydrofolate cyclo-ligase: MPD5_1321.
  Tetrahydrofolate <=> 10-Formyltetrahydrofolate. L-Methionyl-tRNA + 10-Formyltetrahydrofolate <=> Tetrahydrofolate + N-Formylmethionyl-tRNA (R03940, EC 2.1.2.9). Catalysed by methionyl-tRNA formyltransferase: MPD5_0225.
  Tetrahydrofolate <=> 5,10-Methenyltetrahydrofolate. 5'-Phosphoribosylglycinamide + 5,10-Methenyltetrahydrofolate + H2O <=> 5'-Phosphoribosyl-N-formylglycinamide + Tetrahydrofolate (R04326, EC 2.1.2.2). Catalysed by phosphoribosylglycinamide formyltransferase 1: MPD5_0609.
  Folate <=> Tetrahydrofolate. Tetrahydrofolate + 2 NADP+ <=> Folate + 2 NADPH + 2 H+ (R00940, EC 1.5.1.3). Catalysed by dihydrofolate reductase: MPD5_0867.
  Dihydrofolate <=> Folate. Dihydrofolate + NADP+ <=> Folate + NADPH + H+ (R02236, EC 1.5.1.3). Catalysed by dihydrofolate reductase: MPD5_0867.
  P1,P4-Bis(5'-adenosyl)tetraphosphate <=> ADP. P1,P4-Bis(5'-adenosyl)tetraphosphate + H2O <=> 2 ADP (R00125, EC 3.6.1.41). Catalysed by bis(5'-nucleosyl)-tetraphosphatase (symmetrical): MPD5_1332.
  Adenosine <=> Adenine. Adenosine + Orthophosphate <=> Adenine + alpha-D-Ribose 1-phosphate (R01561, EC 2.4.2.1). Catalysed by purine-nucleoside phosphorylase: MPD5_0212; purine-nucleoside phosphorylase: MPD5_0213.
  AMP <=> Adenine. AMP + Diphosphate <=> Adenine + 5-Phospho-alpha-D-ribose 1-diphosphate (R00190, EC 2.4.2.7). Catalysed by adenine phosphoribosyltransferase: MPD5_0815.
  dADP <=> dAMP. ATP + dAMP <=> ADP + dADP (R01547, EC 2.7.4.3). Catalysed by adenylate kinase: MPD5_0141.
  Deoxyadenosine <=> Adenine. Deoxyadenosine + Orthophosphate <=> Adenine + 2-Deoxy-D-ribose 1-phosphate (R02557, EC 2.4.2.1). Catalysed by purine-nucleoside phosphorylase: MPD5_0212; purine-nucleoside phosphorylase: MPD5_0213.
  ATP <=> dATP. ATP + Formate <=> dATP + CO2 + H2O (R11634, EC 1.1.98.6). Catalysed by ribonucleoside-triphosphate reductase (formate): MPD5_1300.
  1-(5'-Phosphoribosyl)-5-amino-4-imidazolecarboxamide <=> 5-Amino-4-imidazolecarboxyamide. 1-(5'-Phosphoribosyl)-5-amino-4-imidazolecarboxamide + Diphosphate <=> 5-Amino-4-imidazolecarboxyamide + 5-Phospho-alpha-D-ribose 1-diphosphate (R04378, EC 2.4.2.7). Catalysed by adenine phosphoribosyltransferase: MPD5_0815.
  Hypoxanthine <=> Deoxyinosine. Deoxyinosine + Orthophosphate <=> Hypoxanthine + 2-Deoxy-D-ribose 1-phosphate (R02748, EC 2.4.2.1). Catalysed by purine-nucleoside phosphorylase: MPD5_0212; purine-nucleoside phosphorylase: MPD5_0213.
  IMP <=> Hypoxanthine. IMP + Diphosphate <=> Hypoxanthine + 5-Phospho-alpha-D-ribose 1-diphosphate (R01132, EC 2.4.2.8). Catalysed by hypoxanthine phosphoribosyltransferase: MPD5_0249.
  IMP <=> GMP. IMP + Ammonia + NADP+ <=> GMP + NADPH + H+ (R01134, EC 1.7.1.7). Catalysed by GMP reductase: MPD5_0712.
  Dimethylallyl diphosphate <=> tRNA containing 6-isopentenyladenosine. Dimethylallyl diphosphate + tRNA adenine <=> Diphosphate + tRNA containing 6-isopentenyladenosine (R01122, EC 2.5.1.75). Catalysed by tRNA dimethylallyltransferase: MPD5_1109.
  3-Methyl-2-oxobutanoic acid <=> L-Valine. L-Valine + Pyruvate <=> 3-Methyl-2-oxobutanoic acid + L-Alanine (R01215, EC 2.6.1.66). Catalysed by alanine-synthesizing transaminase: MPD5_0977.
  2-Oxobutanoate <=> Propanoyl-CoA. 2-Oxobutanoate + CoA <=> Propanoyl-CoA + Formate (R06987, EC 2.3.1.54). Catalysed by formate C-acetyltransferase: MPD5_0838.
  alpha-D-Glucose <=> D-Fructose (R00878, EC 5.3.1.5). Catalysed by xylose isomerase: MPD5_1521.
  D-Fructose <=> D-Fructose 6-phosphate. ATP + D-Fructose <=> ADP + D-Fructose 6-phosphate (R00760, EC 2.7.1.4). Catalysed by fructokinase: MPD5_1405.
  D-Fructose 1-phosphate <=> Glycerone phosphate. D-Fructose 1-phosphate <=> Glycerone phosphate + D-Glyceraldehyde (R02568, EC 4.1.2.13). Catalysed by fructose-bisphosphate aldolase, class II: MPD5_0750.
  D-Fructose 1-phosphate <=> D-Fructose 1,6-bisphosphate. ATP + D-Fructose 1-phosphate <=> ADP + D-Fructose 1,6-bisphosphate (R13203, EC 2.7.1.56). Catalysed by 1-phosphofructokinase: MPD5_1271.
  D-Mannose <=> D-Mannose 6-phosphate. Protein N(pi)-phospho-L-histidine + D-Mannose <=> Protein histidine + D-Mannose 6-phosphate (R02630, EC 2.7.1.191). Catalysed by mannose PTS system EIIA component: MPD5_1483; mannose PTS system EIIAB component: MPD5_0016, MPD5_0017; mannose PTS system EIIC component: MPD5_0018, MPD5_1485; mannose PTS system EIID component: MPD5_0019, MPD5_1484.
  D-Fructose <=> D-Fructose 1-phosphate. Protein N(pi)-phospho-L-histidine + D-Fructose <=> Protein histidine + D-Fructose 1-phosphate (R03232, EC 2.7.1.202). Catalysed by fructose PTS system EIIBC or EIIC component: MPD5_1272.
  alpha-D-Glucose <=> beta-D-Glucose (R01602, EC 5.1.3.3). Catalysed by aldose 1-epimerase: MPD5_0755.
  beta-D-Glucose <=> beta-D-Glucose 6-phosphate. ATP + beta-D-Glucose <=> ADP + beta-D-Glucose 6-phosphate (R01600, EC 2.7.1.2). Catalysed by glucokinase: MPD5_1318.
  alpha-D-Glucose 6-phosphate <=> alpha-D-Glucose. Protein N(pi)-phospho-L-histidine + D-Glucose <=> Protein histidine + alpha-D-Glucose 6-phosphate (R02738, EC 2.7.1.199). Catalysed by sugar PTS system EIIA component: MPD5_1548.
  Cytidine <=> Uridine. Cytidine + H2O <=> Uridine + Ammonia (R01878, EC 3.5.4.5). Catalysed by cytidine deaminase: MPD5_0207.
  Uridine <=> Uracil. Uridine + H2O <=> Uracil + D-Ribose (R01080, EC 3.2.2.3, 3.2.2.8). Catalysed by pyrimidine-specific ribonucleoside hydrolase: MPD5_1543.
  Cytidine <=> Cytosine. Cytidine + H2O <=> Cytosine + D-Ribose (R02137, EC 3.2.2.8). Catalysed by pyrimidine-specific ribonucleoside hydrolase: MPD5_1543.
  Cytidine <=> Cytosine. Cytidine + Orthophosphate <=> Cytosine + alpha-D-Ribose 1-phosphate (R02296, EC 2.4.2.2). Catalysed by pyrimidine-nucleoside phosphorylase: MPD5_1622.
  CMP <=> Cytidine. ATP + Cytidine <=> ADP + CMP (R00513, EC 2.7.1.48). Catalysed by uridine kinase: MPD5_0405.
  CMP <=> Cytidine. UTP + Cytidine <=> UDP + CMP (R00516). Catalysed by uridine kinase: MPD5_0405.
  CMP <=> Cytidine. GTP + Cytidine <=> GDP + CMP (R00517, EC 2.7.1.48). Catalysed by uridine kinase: MPD5_0405.
  CMP <=> Cytidine. dATP + Cytidine <=> dADP + CMP (R01548). Catalysed by uridine kinase: MPD5_0405.
  CMP <=> Cytidine. dGTP + Cytidine <=> dGDP + CMP (R02091). Catalysed by uridine kinase: MPD5_0405.
  CMP <=> Cytidine. dCTP + Cytidine <=> dCDP + CMP (R02371). Catalysed by uridine kinase: MPD5_0405.
  CMP <=> Cytidine. dUTP + Cytidine <=> dUDP + CMP (R02372). Catalysed by uridine kinase: MPD5_0405.
  CDP <=> CMP. ATP + CMP <=> ADP + CDP (R00512, EC 2.7.4.25). Catalysed by CMP/dCMP kinase: MPD5_0887.
  dUDP <=> dUMP. ATP + dUMP <=> ADP + dUDP (R02098, EC 2.7.4.9). Catalysed by dTMP kinase: MPD5_1308.
  dUTP <=> UTP. UTP + Formate <=> dUTP + CO2 + H2O (R11635, EC 1.1.98.6). Catalysed by ribonucleoside-triphosphate reductase (formate): MPD5_1300.
  CTP <=> dCTP. CTP + Formate <=> dCTP + CO2 + H2O (R11636, EC 1.1.98.6). Catalysed by ribonucleoside-triphosphate reductase (formate): MPD5_1300.
  5-Aminopentanoate <=> D-Proline (R02825, EC 1.21.4.1). Catalysed by D-proline reductase (dithiol) PrdA: MPD5_1506; D-proline reductase (dithiol) PrdB: MPD5_1504.
  L-Serine <=> Dehydroalanine. L-Serine <=> Dehydroalanine + H2O (R00590, EC 4.3.1.17). Catalysed by L-serine dehydratase: MPD5_0303, MPD5_1744, MPD5_1745, MPD5_1750, MPD5_1751.
  L-Serine <=> 5,10-Methylenetetrahydromethanopterin. L-Serine + 5,6,7,8-Tetrahydromethanopterin <=> 5,10-Methylenetetrahydromethanopterin + Glycine + H2O (R09099, EC 2.1.2.1). Catalysed by glycine hydroxymethyltransferase: MPD5_0503.
  Chitobiose <=> N-Acetyl-D-glucosamine. Chitobiose + H2O <=> 2 N-Acetyl-D-glucosamine (R00022, EC 3.2.1.52). Catalysed by beta-N-acetylhexosaminidase: MPD5_1696; hexosaminidase: MPD5_0185.
  Hydroxyproline <=> L-1-Pyrroline-3-hydroxy-5-carboxylate. Hydroxyproline + NAD+ <=> L-1-Pyrroline-3-hydroxy-5-carboxylate + NADH + H+ (R03291, EC 1.5.1.2). Catalysed by pyrroline-5-carboxylate reductase: MPD5_0369.
  Hydroxyproline <=> L-1-Pyrroline-3-hydroxy-5-carboxylate. Hydroxyproline + NADP+ <=> L-1-Pyrroline-3-hydroxy-5-carboxylate + NADPH + H+ (R03293, EC 1.5.1.2). Catalysed by pyrroline-5-carboxylate reductase: MPD5_0369.
  L-Proline <=> D-Proline (R01255, EC 5.1.1.4). Catalysed by proline racemase: MPD5_0222.
  alpha-D-Ribose 1-phosphate <=> D-Ribose 5-phosphate (R01057, EC 5.4.2.2, 5.4.2.7). Catalysed by phosphoglucomutase: MPD5_0717; phosphopentomutase: MPD5_1624.
  UMP <=> Uracil. UMP + Diphosphate <=> Uracil + 5-Phospho-alpha-D-ribose 1-diphosphate (R00966, EC 2.4.2.9). Catalysed by uracil phosphoribosyltransferase: MPD5_0504; pyrimidine operon attenuation protein / uracil phosphoribosyltransferase: MPD5_0790.
  UMP <=> Uridine. UTP + Uridine <=> UDP + UMP (R00967). Catalysed by uridine kinase: MPD5_0405.
  UMP <=> Uridine. GTP + Uridine <=> GDP + UMP (R00968, EC 2.7.1.48). Catalysed by uridine kinase: MPD5_0405.
  UMP <=> Uridine. ITP + Uridine <=> IDP + UMP (R00970). Catalysed by uridine kinase: MPD5_0405.
  UMP <=> Uridine. dGTP + Uridine <=> dGDP + UMP (R01880). Catalysed by uridine kinase: MPD5_0405.
  UMP <=> Uridine. dTTP + Uridine <=> dTDP + UMP (R02097). Catalysed by uridine kinase: MPD5_0405.
  UMP <=> Uridine. dCTP + Uridine <=> dCDP + UMP (R02327). Catalysed by uridine kinase: MPD5_0405.
  UMP <=> Uridine. dUTP + Uridine <=> dUDP + UMP (R02332). Catalysed by uridine kinase: MPD5_0405.
  Thiamin diphosphate <=> Thiamin monophosphate. Thiamin diphosphate + H2O <=> Thiamin monophosphate + Orthophosphate (R00615, EC 3.6.1.-). Catalysed by ribosome biogenesis GTPase / thiamine phosphate phosphatase: MPD5_0229.
  Thiamin diphosphate <=> Thiamin triphosphate. Thiamin diphosphate + ADP <=> Thiamin triphosphate + AMP (R11319, EC 2.7.4.3). Catalysed by adenylate kinase: MPD5_0141.
  Inositol 1-phosphate <=> myo-Inositol. Inositol 1-phosphate + H2O <=> myo-Inositol + Orthophosphate (R01185, EC 3.1.3.25). Catalysed by myo-inositol-1(or 4)-monophosphatase: MPD5_0693.
  meso-2,6-Diaminoheptanedioate <=> UDP-N-acetylmuramoyl-L-alanyl-gamma-D-glutamyl-meso-2,6-diaminopimelate. ATP + UDP-N-acetylmuramoyl-L-alanyl-D-glutamate + meso-2,6-Diaminoheptanedioate <=> ADP + Orthophosphate + UDP-N-acetylmuramoyl-L-alanyl-gamma-D-glutamyl-meso-2,6-diaminopimelate (R02788, EC 6.3.2.13). Catalysed by UDP-N-acetylmuramoyl-L-alanyl-D-glutamate--2,6-diaminopimelate ligase: MPD5_0348.
  UDP-N-acetylmuramoyl-L-alanyl-gamma-D-glutamyl-meso-2,6-diaminopimelate <=> UDP-N-acetylmuramoyl-L-alanyl-D-glutamyl-6-carboxy-L-lysyl-D-alanyl-D-alanine. ATP + UDP-N-acetylmuramoyl-L-alanyl-gamma-D-glutamyl-meso-2,6-diaminopimelate + D-Alanyl-D-alanine <=> ADP + Orthophosphate + UDP-N-acetylmuramoyl-L-alanyl-D-glutamyl-6-carboxy-L-lysyl-D-alanyl-D-alanine (R04617, EC 6.3.2.10). Catalysed by UDP-N-acetylmuramoyl-tripeptide--D-alanyl-D-alanine ligase: MPD5_0409.
  UDP-N-acetylmuramoyl-L-alanyl-D-glutamyl-6-carboxy-L-lysyl-D-alanyl-D-alanine <=> Undecaprenyl-diphospho-N-acetylmuramoyl-L-alanyl-D-glutamyl-meso-2,6-diaminopimeloyl-D-alanyl-D-alanine. UDP-N-acetylmuramoyl-L-alanyl-D-glutamyl-6-carboxy-L-lysyl-D-alanyl-D-alanine + di-trans,poly-cis-Undecaprenyl phosphate <=> UMP + Undecaprenyl-diphospho-N-acetylmuramoyl-L-alanyl-D-glutamyl-meso-2,6-diaminopimeloyl-D-alanyl-D-alanine (R05630, EC 2.7.8.13). Catalysed by phospho-N-acetylmuramoyl-pentapeptide-transferase: MPD5_1165.
  Undecaprenyl-diphospho-N-acetylmuramoyl-L-alanyl-D-glutamyl-meso-2,6-diaminopimeloyl-D-alanyl-D-alanine <=> Undecaprenyl-diphospho-N-acetylmuramoyl-(N-acetylglucosamine)-L-alanyl-D-glutamyl-meso-2,6-diaminopimeloyl-D-alanyl-D-alanine. Undecaprenyl-diphospho-N-acetylmuramoyl-L-alanyl-D-glutamyl-meso-2,6-diaminopimeloyl-D-alanyl-D-alanine + UDP-N-acetyl-alpha-D-glucosamine <=> Undecaprenyl-diphospho-N-acetylmuramoyl-(N-acetylglucosamine)-L-alanyl-D-glutamyl-meso-2,6-diaminopimeloyl-D-alanyl-D-alanine + UDP (R05032, EC 2.4.1.227). Catalysed by UDP-N-acetylglucosamine--N-acetylmuramyl-(pentapeptide) pyrophosphoryl-undecaprenol N-acetylglucosamine transferase: MPD5_1163.
  Sucrose <=> D-Glucose + D-Fructose. Sucrose + H2O <=> D-Fructose + D-Glucose (R00801, EC 3.2.1.20). Catalysed by alpha-glucosidase: MPD5_0978.
  alpha,alpha-Trehalose <=> D-Glucose. alpha,alpha-Trehalose + Orthophosphate <=> D-Glucose + beta-D-Glucose 1-phosphate (R02727, EC 2.4.1.64). Catalysed by alpha,alpha-trehalose phosphorylase: MPD5_0045.
  Cellulose <=> Cellodextrin. Cellulose + H2O <=> Cellulose + Cellodextrin (R11307, EC 3.2.1.4). Catalysed by endoglucanase: MPD5_1472.
  Cellodextrin <=> Cellobiose (R11308, EC 3.2.1.4). Catalysed by endoglucanase: MPD5_1472.
  L-Xylulose <=> L-Xylulose 1-phosphate. ATP + L-Xylulose <=> ADP + L-Xylulose 1-phosphate (R01902, EC 2.7.1.5). Catalysed by rhamnulokinase: MPD5_0364.
  L-Xylulose 1-phosphate <=> Glycolaldehyde. L-Xylulose 1-phosphate <=> Glycerone phosphate + Glycolaldehyde (R01785, EC 4.1.2.19). Catalysed by rhamnulose-1-phosphate aldolase: MPD5_0366.
  L-Arabinose <=> L-Ribulose (R01761, EC 5.3.1.4). Catalysed by L-arabinose isomerase: MPD5_1448.
  Nicotinate D-ribonucleotide <=> Nicotinate. Nicotinate D-ribonucleotide + Diphosphate + ADP + Orthophosphate <=> Nicotinate + 5-Phospho-alpha-D-ribose 1-diphosphate + ATP + H2O + H+ (R01724, EC 6.3.4.21). Catalysed by nicotinate phosphoribosyltransferase: MPD5_0468.
  Nicotinate D-ribonucleoside <=> Nicotinate. Nicotinate D-ribonucleoside + Orthophosphate <=> Nicotinate + alpha-D-Ribose 1-phosphate + H+ (R02295, EC 2.4.2.1). Catalysed by purine-nucleoside phosphorylase: MPD5_0212; purine-nucleoside phosphorylase: MPD5_0213.
  NAD+ <=> NADP+. ATP + NAD+ <=> ADP + NADP+ (R00104, EC 2.7.1.23). Catalysed by NAD+ kinase: MPD5_1194.
  dGDP <=> dGMP. ATP + dGMP <=> ADP + dGDP (R02090, EC 2.7.4.8). Catalysed by guanylate kinase: MPD5_0220, MPD5_0491.
  dCDP <=> dCMP. ATP + dCMP <=> ADP + dCDP (R01665, EC 2.7.4.25). Catalysed by CMP/dCMP kinase: MPD5_0887.
  L-Alanine <=> L-Aspartate. L-Aspartate <=> L-Alanine + CO2 (R00397, EC 4.1.1.12). Catalysed by aspartate 4-decarboxylase: MPD5_0951, MPD5_1465.
  2,3-Dihydroxytoluene <=> 2-Hydroxy-6-keto-2,4-heptadienoate. 2,3-Dihydroxytoluene + Oxygen <=> 2-Hydroxy-6-keto-2,4-heptadienoate (R04089, EC 1.13.11.2). Catalysed by catechol 2,3-dioxygenase: MPD5_0494.
  L-Citrulline <=> L-Arginine. L-Arginine + H2O <=> L-Citrulline + Ammonia (R00552, EC 3.5.3.6). Catalysed by arginine deiminase: MPD5_0851.
  Pyridoxamine phosphate <=> Pyridoxamine. ATP + Pyridoxamine <=> ADP + Pyridoxamine phosphate (R02493, EC 2.7.1.35). Catalysed by pyridoxine kinase: MPD5_0714.
  D-Glucono-1,5-lactone <=> beta-D-Glucose. beta-D-Glucose + NAD+ <=> D-Glucono-1,5-lactone + NADH + H+ (R01520, EC 1.1.1.47). Catalysed by glucose 1-dehydrogenase: MPD5_0160.
  D-Glucono-1,5-lactone <=> beta-D-Glucose. beta-D-Glucose + NADP+ <=> D-Glucono-1,5-lactone + NADPH + H+ (R01521, EC 1.1.1.47). Catalysed by glucose 1-dehydrogenase: MPD5_0160.
  D-Gluconic acid <=> 6-Phospho-D-gluconate. ATP + D-Gluconic acid <=> ADP + 6-Phospho-D-gluconate (R01737, EC 2.7.1.12). Catalysed by gluconokinase: MPD5_1053.
  Thiamine <=> 5-(2-Hydroxyethyl)-4-methylthiazole + 4-Amino-5-hydroxymethyl-2-methylpyrimidine. Thiamine + H2O <=> 4-Amino-5-hydroxymethyl-2-methylpyrimidine + 5-(2-Hydroxyethyl)-4-methylthiazole + H+ (R02133, EC 3.5.99.2). Catalysed by thiaminase (transcriptional activator TenA): MPD5_0967.
  4-Amino-5-aminomethyl-2-methylpyrimidine <=> 4-Amino-5-hydroxymethyl-2-methylpyrimidine. 4-Amino-5-aminomethyl-2-methylpyrimidine + H2O <=> 4-Amino-5-hydroxymethyl-2-methylpyrimidine + Ammonia (R09993, EC 3.5.99.2). Catalysed by thiaminase (transcriptional activator TenA): MPD5_0967.
  Thymine <=> Thymidine. Thymidine + Orthophosphate <=> Thymine + 2-Deoxy-D-ribose 1-phosphate (R01570, EC 2.4.2.2). Catalysed by pyrimidine-nucleoside phosphorylase: MPD5_1622.
  Thymidine <=> dTMP. ATP + Thymidine <=> ADP + dTMP (R01567, EC 2.7.1.21). Catalysed by thymidine kinase: MPD5_0499.
  Biotin <=> Biotinyl-5'-AMP. ATP + Biotin <=> Diphosphate + Biotinyl-5'-AMP (R01074, EC 6.3.4.15). Catalysed by BirA family transcriptional regulator, biotin operon repressor / biotin---[acetyl-CoA-carboxylase] ligase: MPD5_0314.
  Biotinyl-5'-AMP <=> Holo-[carboxylase]. Biotinyl-5'-AMP + Apo-[carboxylase] <=> AMP + Holo-[carboxylase] (R05145, EC 6.3.4.15). Catalysed by BirA family transcriptional regulator, biotin operon repressor / biotin---[acetyl-CoA-carboxylase] ligase: MPD5_0314.
  Starch <=> Dextrin. Starch <=> Dextrin + Maltose (R02112, EC 3.2.1.1). Catalysed by alpha-amylase: MPD5_1269.
  Maltodextrin <=> Maltose. Maltodextrin + H2O <=> Maltose (R11262, EC 3.2.1.1). Catalysed by alpha-amylase: MPD5_1269.
  Maltose <=> D-Glucose. Maltose + H2O <=> 2 D-Glucose (R00028, EC 3.2.1.20). Catalysed by alpha-glucosidase: MPD5_0978.
  Tetrahydrobiopterin <=> 7,8-Dihydrobiopterin. Tetrahydrobiopterin + NADP+ <=> 7,8-Dihydrobiopterin + NADPH + H+ (R11765, EC 1.5.1.3). Catalysed by dihydrofolate reductase: MPD5_0867.
  Naringenin 7-O-beta-D-glucoside <=> Naringin. Naringin + H2O <=> Naringenin 7-O-beta-D-glucoside + beta-L-Rhamnose (R13064, EC 3.2.1.40). Catalysed by alpha-L-rhamnosidase: MPD5_1695.
  Propanoate <=> Propanoyl phosphate. ATP + Propanoate <=> ADP + Propanoyl phosphate (R01353, EC 2.7.2.1). Catalysed by acetate kinase: MPD5_0574.
  D-Galactosamine 6-phosphate <=> D-Tagatose 6-phosphate. D-Galactosamine 6-phosphate + H2O <=> D-Tagatose 6-phosphate + Ammonia (R08365, EC 3.5.99.-). Catalysed by D-galactosamine 6-phosphate deaminase/isomerase: MPD5_1489.
  D-Tagatose 6-phosphate <=> D-Tagatose 1,6-bisphosphate. D-Tagatose 6-phosphate + ATP <=> D-Tagatose 1,6-bisphosphate + ADP (R03236, EC 2.7.1.11, 2.7.1.144). Catalysed by 6-phosphofructokinase 1: MPD5_0617; tagatose 6-phosphate kinase: MPD5_1527.
